Path2Models BMID000000142087: Lysine degradation
Organism: Bacillus thuringiensis serovar kurstaki str. HD73
6 reactions and 10 genes.
The model assigns no subsystems; reactions are grouped by the KEGG pathway of their KEGG reaction, so a group may be only a fragment of its pathway. Arrows are two-way because the pipeline did not curate directions.

- H(+) + NADH(2-) + acetoacetyl-CoA(4-) <-> (S)-3-hydroxybutanoyl-CoA(4-) + NAD(+) in the intracellular. (S)-3-Hydroxybutanoyl-CoA:NAD+ oxidoreductase (EC 1.1.1.157, 1.1.1.211, 1.1.1.35), encoded by HD73_5374 or HD73_5750. KEGG R01975.
- H2O + crotonoyl-CoA(4-) <-> (S)-3-hydroxybutanoyl-CoA(4-) in the intracellular. (S)-3-Hydroxybutanoyl-CoA hydro-lyase (EC 4.2.1.-, 4.2.1.116, 4.2.1.17, 4.2.1.55), encoded by HD73_4817. KEGG R03026.
- CoA + acetoacetyl-CoA(4-) <-> 2 acetyl-CoA(4-) in the intracellular. Acetyl-CoA:acetyl-CoA C-acetyltransferase (EC 2.3.1.16, 2.3.1.9), encoded by HD73_3901 or HD73_4309 or HD73_5751. KEGG R00238.
- a 2-oxocarboxylate + D-lysinium(1+) <-> a D-amino acid + 6-amino-2-oxohexanoic acid zwitterion in the intracellular. D-Lysine:2-oxocarboxylate aminotransferase (EC 2.6.1.21), encoded by HD73_2496 or HD73_5636. KEGG R02851.
- 2 H(+) + 2-oxoadipate(2-) + Enzyme N6-(lipoyl)lysine <-> CO(2) + [Dihydrolipoyllysine-residue succinyltransferase] S-glutaryldihydrolipoyllysine in the intracellular. 2-Oxoadipate:lipoamde 2-oxidoreductase(decarboxylating and acceptor-succinylating) (EC 1.2.4.2), encoded by HD73_1489. KEGG R01940.
- dihydrolipoylprotein + glutaryl-CoA(5-) <-> CoA + [Dihydrolipoyllysine-residue succinyltransferase] S-glutaryldihydrolipoyllysine in the intracellular. Glutaryl-CoA:dihydrolipoamide S-succinyltransferase (EC 2.3.1.61), encoded by HD73_1488. KEGG R02571.

Genes: HD73_5374, HD73_5750, HD73_4817, HD73_3901, HD73_4309, HD73_5751, HD73_2496, HD73_5636, HD73_1489, HD73_1488